alpha-Linolenic acid metabolism in Pseudomonas putida KT2440
Subsystem of RA1 (SystemsBioinformatics/pub-data), a genome-scale metabolic model of Pseudomonas putida KT2440. It holds 3 reactions and 5 genes.

- Acetyl-CoA + OPC6-CoA <-> CoA + 3-Oxo-OPC8-CoA in the system. rxn07681 (EC 2.3.1.16), encoded by PP_3754 or PP_2137 or PP_2051 or PP_0582 or PP_3355.
- Acetyl-CoA + OPC4-CoA <-> CoA + 3-Oxo-OPC6-CoA in the system. rxn07685 (EC 2.3.1.16), encoded by PP_3754 or PP_2137 or PP_2051 or PP_0582 or PP_3355.
- Acetyl-CoA + (+)-7-Isojasmonic acid CoA <-> CoA + 3-Oxo-OPC4-CoA in the system. rxn07689 (EC 2.3.1.16), encoded by PP_3754 or PP_2137 or PP_2051 or PP_0582 or PP_3355.